One subsystem of EMBL GEMs Sporobacter termitidis DSM 10068, a genome-scale metabolic model of Sporobacter termitidis DSM 10068: 3 reactions and 1 gene.
The model file names no subsystems; reactions are grouped by the subsystem or pathway that their identifiers have in BiGG, VMH, KEGG or MetaCyc, so a group may be only a fragment of its pathway.

- H2O + NAD+ + Propanal → 2 H+ + NADH + Propionate (n-C3:0) in the cytosol. Aldehyde dehydrogenase  propanal  NAD, encoded by WP_073080860.1.
- H2O + NAD+ + Aminoacetaldehyde → Glycine + H+ + NADH in the cytosol. Aldehyde dehydrogenase  aminoacetaldehyde  NAD, encoded by WP_073080860.1.
- 2-Methylcitrate ⇌ Methylisocitrate in the cytosol. Methyl cis aconitase, no gene assigned.

Subsystem: Carbohydrates and related molecules